# Cardiolipin Biosynthesis CL(18:1(11Z)/18:1(11Z)/18:1(11Z)/22:5(4Z,7Z,10Z,13Z,16Z)) (SMP0070439, PW071455)

Organism: Mus musculus
Category: Metabolic
Propagated by homology from PW029420

## Summary
Cardiolipin (CL) is an important component of the inner mitochondrial membrane where it constitutes about 20% of the total lipid composition. It is essential for the optimal function of numerous enzymes that are involved in mitochondrial energy metabolism (Wikipedia). Cardiolipin biosynthesis occurs mainly in the mitochondria, but there also exists an alternative synthesis route for CDP-diacylglycerol that takes place in the endoplasmic reticulum. This second route may supplement this pathway. All membrane-localized enzymes are coloured dark green in the image. First, dihydroxyacetone phosphate (or glycerone phosphate) from glycolysis is used by the cytosolic enzyme glycerol-3-phosphate dehydrogenase [NAD(+)] to synthesize sn-glycerol 3-phosphate. Second, the mitochondrial outer membrane enzyme glycerol-3-phosphate acyltransferase esterifies an acyl-group to the sn-1 position of sn-glycerol 3-phosphate to form 1-acyl-sn-glycerol 3-phosphate (lysophosphatidic acid or LPA). Third, the enzyme 1-acyl-sn-glycerol-3-phosphate acyltransferase converts LPA into phosphatidic acid (PA or 1,2-diacyl-sn-glycerol 3-phosphate) by esterifying an acyl-group to the sn-2 position of the glycerol backbone. PA is then transferred to the inner mitochondrial membrane to continue cardiolipin synthesis. Fourth, magnesium-dependent phosphatidate cytidylyltransferase catalyzes the conversion of PA into CDP-diacylglycerol. Fifth, CDP-diacylglycerol--glycerol-3-phosphate 3-phosphatidyltransferase synthesizes phosphatidylglycerophosphate (PGP). Sixth, phosphatidylglycerophosphatase and protein-tyrosine phosphatase dephosphorylates PGP to form phosphatidylglycerol (PG). Last, cardiolipin synthase catalyzes the synthesis of cardiolipin by transferring a phosphatidyl group from a second CDP-diacylglycerol to PG. It requires a divalent metal cation cofactor.

## Steps
1. NADH + Dihydroxyacetone phosphate + Hydrogen Ion => NAD + Glycerol 3-phosphate; enzyme: Glycerol-3-phosphate dehydrogenase [NAD(+)], cytoplasmic (Gpd1)
2. Glycerol 3-phosphate + cis-Vaccenoyl-CoA => Coenzyme A + LPA(18:1(11Z)/0:0); enzyme: Glycerol-3-phosphate acyltransferase 1, mitochondrial (Gpam)
3. LPA(18:1(11Z)/0:0) + cis-Vaccenoyl-CoA => Coenzyme A + PA(18:1(11Z)/18:1(11Z)); enzyme: 1-acyl-sn-glycerol-3-phosphate acyltransferase epsilon (Agpat5)
4. Transport: PA(18:1(11Z)/18:1(11Z)) [Mitochondrial Outer Membrane] => PA(18:1(11Z)/18:1(11Z)) [Mitochondrial Inner Membrane]
5. Cytidine triphosphate + PA(18:1(11Z)/18:1(11Z)) => Pyrophosphate + CDP-DG(18:1(11Z)/18:1(11Z)); enzyme: Phosphatidate cytidylyltransferase 2 (Cds2); EC 2.7.7.41
6. CDP-DG(18:1(11Z)/18:1(11Z)) + Glycerol 3-phosphate => Cytidine monophosphate + PGP(18:1(11Z)/18:1(11Z)); enzyme: CDP-diacylglycerol--glycerol-3-phosphate 3-phosphatidyltransferase, mitochondrial (Pgs1); EC 2.7.8.5
7. Water + PGP(18:1(11Z)/18:1(11Z)) => Phosphate + PG(18:1(11Z)/18:1(11Z)); enzyme: Phosphatidylglycerophosphatase and protein-tyrosine phosphatase 1 (Ptpmt1)
8. CDP-DG(18:1(11Z)/22:5(4Z,7Z,10Z,13Z,16Z)) + PG(18:1(11Z)/18:1(11Z)) => Cytidine monophosphate + CL(18:1(11Z)/18:1(11Z)/18:1(11Z)/22:5(4Z,7Z,10Z,13Z,16Z)); enzyme: Cardiolipin synthase (CMP-forming) (Crls1)

## Linked pathways
Glycolysis via Dihydroxyacetone phosphate

## Proteins
Glycerol-3-phosphate acyltransferase 1, mitochondrial (Gpam, Q61586); Phosphatidylglycerophosphatase and protein-tyrosine phosphatase 1 (Ptpmt1, Q66GT5); CDP-diacylglycerol--glycerol-3-phosphate 3-phosphatidyltransferase, mitochondrial (Pgs1, Q8BHF7); Phosphatidate cytidylyltransferase 2 (Cds2, Q99L43); 1-acyl-sn-glycerol-3-phosphate acyltransferase epsilon (Agpat5, Q9D1E8); Cardiolipin synthase (CMP-forming) (Crls1, Q80ZM8); Glycerol-3-phosphate dehydrogenase [NAD(+)], cytoplasmic (Gpd1, P13707)

## Metabolites
CDP-DG(18:1(11Z)/18:1(11Z)); CDP-DG(18:1(11Z)/22:5(4Z,7Z,10Z,13Z,16Z)); CL(18:1(11Z)/18:1(11Z)/18:1(11Z)/22:5(4Z,7Z,10Z,13Z,16Z)); Coenzyme A; Cytidine monophosphate; Cytidine triphosphate; Dihydroxyacetone phosphate; Glycerol 3-phosphate; Hydrogen Ion; LPA(18:1(11Z)/0:0); NAD; NADH; PA(18:1(11Z)/18:1(11Z)); PG(18:1(11Z)/18:1(11Z)); PGP(18:1(11Z)/18:1(11Z)); Phosphate; Pyrophosphate; Water; cis-Vaccenoyl-CoA

## References
PMID 22409430